ModelinRefCondition_3mop_c (bgoli/cbmpy-dev): Methionine Metabolism
Organism: an organism or community that the file does not name
5 reactions.
The model file names no subsystems; reactions are grouped by the subsystem or pathway that their identifiers have in BiGG, VMH, KEGG or MetaCyc, so a group may be only a fragment of its pathway.

- Acetyl-CoA + L-Homoserine → Coenzyme A + O Acetyl L homoserine in the cytosol. homoserine O-trans-acetylase (EC 2.3.1.31), no gene assigned.
- H2O + S-Adenosyl-L-homocysteine → Adenosine + L-Homocysteine in the cytosol. adenosylhomocysteinase (EC 3.3.1.1), no gene assigned.
- L-Homocysteine + 5-Methyltetrahydrofolate → H+ + 5,6,7,8-Tetrahydrofolate + L-Methionine in the cytosol. methionine synthase irreversible (EC 2.1.1.13), no gene assigned.
- ATP + H2O + L-Methionine → Diphosphate + Phosphate + S-Adenosyl-L-methionine in the cytosol. methionine adenosyltransferase (EC 2.5.1.6), no gene assigned.
- H2O + L-Cystathionine → Pyruvate + L-Homocysteine + Ammonium in the cytosol. cystathionine b-lyase (EC 4.4.1.8), no gene assigned.